Nucleotide interconversion in Escherichia coli O104 H4 str 11 4632 C3
Subsystem of AGORA2 Escherichia coli O104 H4 str 11 4632 C3, a genome-scale metabolic model of Escherichia coli O104 H4 str 11 4632 C3, version 2.01. It holds 86 reactions and 74 genes.

1. 2,3-Cyclic UMP 3-nucleotidohydrolase (23PDE2), EC 3.1.4.16
   2,3-cyclic UMP(1-) + Water => 3-UMP(2-) + proton  (cytosol)
   Genes: EUMG_RS10260
   MetaNetX MNXR34

2. 2,3-Cyclic CMP 3-nucleotidohydrolase (23PDE4), EC 3.1.4.16
   2,3-Cyclic CMP + Water => 3-cmp + proton  (cytosol)
   Genes: EUMG_RS10260
   MetaNetX MNXR35

3. 2,3-Cyclic AMP 3-nucleotidohydrolase (23PDE7), EC 3.1.4.16
   2,3-Cyclic AMP + Water => 3-AMP(2-) + proton  (cytosol)
   Genes: EUMG_RS10260
   MetaNetX MNXR36

4. 2,3-Cyclic GMP 3-nucleotidohydrolase (23PDE9), EC 3.1.4.16
   2,3-Cyclic GMP + Water => 3-GMP + proton  (cytosol)
   Genes: EUMG_RS10260
   MetaNetX MNXR37

5. Adenylate Kinase (ADK1), EC 2.7.4.3
   AMP + ATP <=> 2 ADP  (cytosol)
   Genes: 1068619.3.3813_17.peg
   Rhea 12976; KEGG R00127; MetaNetX MNXR95450

6. Adentylate Kinase (GTP) (ADK3), EC 2.7.4.10, 2.7.4.4
   AMP + GTP <=> ADP + GDP  (cytosol)
   Genes: 1068619.3.3813_17.peg
   MetaNetX MNXR95452

7. Adenylate Cyclase (ADNCYC), EC 4.6.1.1
   ATP => 3,5-cyclic AMP(1-) + Diphosphate  (cytosol)
   Genes: (WP_000281680.1 or EUMG_RS12495 or EUMG_RS16565) or (WP_000281680.1 or EUMG_RS16565 or EUMG_RS12495)
   Rhea 15392; KEGG R00089; MetaNetX MNXR95444

8. 3, 5-Cyclic-Nucleotide Phosphodiesterase (PDE1), EC 3.1.4.17, 3.1.4.53
   3,5-cyclic AMP(1-) + Water => AMP + proton  (cytosol)
   Genes: EUMG_RS16665
   Rhea 25280; KEGG R00191; MetaNetX MNXR95886

9. ADPribose Diphosphatase (ADPRDP), EC 3.6.1.13
   ADPribose + Water => AMP + 2 proton + alpha-D-Ribose 5-phosphate  (cytosol)
   Genes: WP_000917117.1 or EUMG_RS16655
   MetaNetX MNXR95480

10. AMP nucleosidase (AMPN), EC 3.2.2.4
   AMP + Water => Adenine + alpha-D-Ribose 5-phosphate  (cytosol)
   Genes: WP_001060231.1 or EUMG_RS22290
   MetaNetX MNXR68363

11. adenine deaminase (ADD), EC 3.5.4.2
   Adenine + Water + proton => Hypoxanthine + Ammonium  (cytosol)
   Genes: EUMG_RS13195 or WP_001065695.1
   Rhea 23691; KEGG R01244; MetaNetX MNXR95443

12. hypoxanthine dehydrogenase (HXAND), EC 1.17.1.4
   Water + Hypoxanthine + Nicotinamide adenine dinucleotide => proton + Nicotinamide adenine dinucleotide - reduced + Xanthine  (cytosol)
   Genes: EUMG_RS07875 or EUMG_RS17910 or EUMG_RS17905 or EUMG_RS17900
   Rhea 24673; KEGG R01768; MetaNetX MNXR100747

13. Purine-Nucleoside Phosphorylase (Xanthosine) (PUNP7), EC 2.4.2.-, 2.4.2.1
   hydrogenphosphate + xanthosine <=> alpha-D-Ribose 1-phosphate + Xanthine  (cytosol)
   Genes: EUMG_RS09430 or EUMG_RS20100 or (WP_000084573.1 or WP_000224877.1)
   Rhea 27641; KEGG R02297; MetaNetX MNXR103349

14. Purine-Nucleoside Phosphorylase (Adenosine) (PUNP1), EC 2.4.2.1
   Adenosine + hydrogenphosphate <=> Adenine + alpha-D-Ribose 1-phosphate  (cytosol)
   Genes: EUMG_RS09430 or EUMG_RS20100 or (WP_000084573.1 or WP_000224877.1)
   Rhea 27645; KEGG R01561; MetaNetX MNXR103343

15. Ap4A hydrolase (AP4AH), EC 3.6.1.41
   P(1),P(4)-bis(5-adenosyl) tetraphosphate(4-) + Water => 2 ADP + 2 proton  (cytosol)
   Genes: EUMG_RS09120
   MetaNetX MNXR734

16. 3, 5-Bisphosphate Nucleotidase (BPNT), EC 3.1.3.7, 3.1.3.97
   Water + adenosine 3,5-bismonophosphate(4-) => AMP + hydrogenphosphate  (cytosol)
   Genes: EUMG_RS10255
   Rhea 10043; KEGG R00188; MetaNetX MNXR96321

17. 3,5-Cyclic-nucleotide 5-nucleotidohydrolase (CNNH)
   3,5-Cyclic nucleotide + Water <=> Nucleoside 5-phosphate  (cytosol)
   Genes: EUMG_RS16665

18. ATPcytidine 5-Phosphotransferase (CYTDK1), EC 2.7.1.213, 2.7.1.48
   ATP + Cytidine => ADP + CMP + proton  (cytosol)
   Genes: EUMG_RS21800 or WP_001295424.1 or (EUMG_RS18255 or WP_000808376.1)
   Rhea 24677; KEGG R00513; MetaNetX MNXR97041

19. cytidine kinase (GTP) (CYTDK2), EC 2.7.1.213, 2.7.1.48
   Cytidine + GTP => CMP + GDP + proton  (cytosol)
   Genes: EUMG_RS21800 or WP_001295424.1 or (WP_000808376.1 or EUMG_RS18255)
   Rhea 28165; KEGG R00517; MetaNetX MNXR97042

20. Cytidylate Kinase (CMP) (CYTK1), EC 2.7.4.14, 2.7.4.25
   ATP + CMP <=> ADP + CDP  (cytosol)
   Genes: WP_000125016.1 or EUMG_RS04705
   Rhea 11603; KEGG R00512; MetaNetX MNXR97047

21. adenylate kinase (CTP) (ADK5)
   AMP + CTP <=> ADP + CDP  (cytosol)
   Genes: 1068619.3.3813_17.peg

22. Nucleoside-Diphosphate Kinase (ATP:CDP) (NDPK3), EC 2.7.4.6
   ATP + CDP <=> ADP + CTP  (cytosol)
   Genes: EUMG_RS19565 or WP_000963837.1
   Rhea 25240; KEGG R00570; MetaNetX MNXR101936

23. dCTP deaminase (DCTPD2), EC 3.5.4.13
   CTP + Water + proton => Ammonium + UTP  (cytosol)
   Genes: WP_001234767.1 or EUMG_RS21805
   MetaNetX MNXR82167

24. CTP Synthase (NH3) (CTPS1), EC 6.3.4.2
   ATP + Ammonium + UTP => ADP + CTP + 2 proton + hydrogenphosphate  (cytosol)
   Genes: EUMG_RS18360 or (EUMG_RS15975 or WP_000207685.1)
   Rhea 16600; KEGG R00571; MetaNetX MNXR96944

25. ribonucleoside-triphosphate reductase (CTP) (RNTR3), EC 1.17.4.2
   CTP + Reduced thioredoxin => dCTP + Water + Oxidized thioredoxin  (cytosol)
   Genes: EUMG_RS10150
   KEGG R02022; MetaNetX MNXR104076

26. adenylate kinase (dCTP) (ADK8)
   AMP + dCTP <=> ADP + dCDP  (cytosol)
   Genes: 1068619.3.3813_17.peg

27. Cytidylate Kinase (dCMP) (CYTK2), EC 2.7.4.13, 2.7.4.14, 2.7.4.25
   ATP + dCMP <=> ADP + dCDP  (cytosol)
   Genes: WP_000125016.1 or EUMG_RS04705
   Rhea 25097; KEGG R01665; MetaNetX MNXR97053

28. Nucleoside-Diphosphate Kinase (ATP:dCDP) (NDPK7), EC 2.7.4.6
   ATP + dCDP <=> ADP + dCTP  (cytosol)
   Genes: EUMG_RS19565 or WP_000963837.1
   Rhea 27681; KEGG R02326; MetaNetX MNXR101939

29. dCTP deaminase (DCTPD), EC 3.5.4.13
   dCTP + Water + proton => dUTP + Ammonium  (cytosol)
   Genes: WP_001234767.1 or EUMG_RS21805
   Rhea 22683; KEGG R02325; MetaNetX MNXR97201

30. adenylate kinase (dUTP) (ADK11)
   AMP + dUTP <=> ADP + dUDP  (cytosol)
   Genes: 1068619.3.3813_17.peg

31. Nucleoside-Diphosphate Kinase (ATP:dUDP) (NDPK6), EC 2.7.4.6
   ATP + dUDP <=> ADP + dUTP  (cytosol)
   Genes: EUMG_RS19565 or WP_000963837.1
   Rhea 28585; KEGG R02331; MetaNetX MNXR101938

32. ATP:dUMP Phosphotransferase (URIDK3), EC 3.2.1.18
   ATP + dUMP <=> ADP + dUDP  (cytosol)
   Genes: EUMG_RS11025 or EUMG_RS13540 or WP_001295237.1
   MetaNetX MNXR70065

33. UTPcytidine 5-phosphotransferase (CYTDK4), EC 2.7.1.48
   Cytidine + UTP => CMP + proton + UDP  (cytosol)
   Genes: EUMG_RS21800 or WP_001295424.1 or (WP_000808376.1 or EUMG_RS18255)
   MetaNetX MNXR73672

34. Nucleoside-Diphosphate Kinase (ATP:UDP) (NDPK2), EC 2.7.4.6
   ATP + UDP <=> ADP + UTP  (cytosol)
   Genes: 1068619.3.1132_16.peg
   Rhea 25101; KEGG R00156; MetaNetX MNXR101935

35. ribonucleoside-triphosphate reductase (UTP) (RNTR4), EC 1.17.4.2
   Reduced thioredoxin + UTP => dUTP + Water + Oxidized thioredoxin  (cytosol)
   Genes: EUMG_RS10150
   KEGG R02023; MetaNetX MNXR104079

36. Uridine triphosphate:AMP phosphotransferase (UTPATPT), EC 2.7.4.10
   AMP + UTP <=> ADP + UDP  (cytosol)
   Genes: 1068619.3.3813_17.peg
   MetaNetX MNXR73615

37. Ribonucleoside-Diphosphate Reductase (CDP) (RNDR3), EC 1.17.4.1
   CDP + Reduced thioredoxin => dCDP + Water + Oxidized thioredoxin  (cytosol)
   Genes: EUMG_RS21020 or (EUMG_RS18915 and EUMG_RS18925 and EUMG_RS18920) or EUMG_RS21025
   KEGG R02024; MetaNetX MNXR104064

38. Deoxyguanylate Kinase (dGMP:ATP) (DGK1), EC 2.7.4.12, 2.7.4.13, 2.7.4.8
   ATP + dGMP <=> ADP + dGDP  (cytosol)
   Genes: (EUMG_RS11025 or EUMG_RS13540 or WP_001295237.1) or (EUMG_RS11025 or EUMG_RS13540 or WP_001295237.1)
   Rhea 12700; KEGG R02090; MetaNetX MNXR97320

39. adenylate kinase (dGTP) (ADK9)
   AMP + dGTP <=> ADP + dGDP  (cytosol)
   Genes: 1068619.3.3813_17.peg

40. Nucleoside-Diphosphate Kinase (ATP:dGDP) (NDPK5), EC 2.7.4.6
   ATP + dGDP <=> ADP + dGTP  (cytosol)
   Genes: EUMG_RS19565 or WP_000963837.1
   Rhea 27693; KEGG R01857; MetaNetX MNXR96118

41. Nucleoside triphosphate tripolyhydrolase (NTPTP1), EC 3.1.5.1
   dGTP + Water => Deoxyguanosine + triphosphate(5-)  (cytosol)
   Genes: WP_000057094.1
   MetaNetX MNXR69563

42. adenylate kinase (Inorganic triphosphate) (ADK2), EC 2.7.4.3
   AMP + triphosphate(5-) <=> ADP + Diphosphate  (cytosol)
   Genes: WP_001220233.1 or EUMG_RS06980
   MetaNetX MNXR480

43. Deoxyuridine Kinase (ATP:Deoxyuridine) (DURIK1), EC 2.7.1.145, 2.7.1.21
   ATP + Deoxyuridine => ADP + dUMP + proton  (cytosol)
   Genes: (WP_000068079.1 or EUMG_RS02505) or WP_001173673.1
   Rhea 28209; KEGG R02099; MetaNetX MNXR97817

44. Thymidylate Synthase (TMDS), EC 2.1.1.45
   dUMP + 5,10-Methylenetetrahydrofolate => 7,8-Dihydrofolate + dTMP  (cytosol)
   Genes: 1068619.3.1436_20.peg
   KEGG R02101; MetaNetX MNXR104889

45. DTMP Kinase (DTMPK), EC 2.7.4.12, 2.7.4.13, 2.7.4.9
   ATP + dTMP => ADP + dTDP  (cytosol)
   Genes: EUMG_RS03085 or WP_001257000.1
   Rhea 13520; KEGG R02094; MetaNetX MNXR97804

46. adenylate kinase (dTTP) (ADK10)
   AMP + dTTP <=> ADP + dTDP  (cytosol)
   Genes: 1068619.3.3813_17.peg

47. Nucleoside-Diphosphate Kinase (ATP:dTDP) (NDPK4), EC 2.7.4.6
   ATP + dTDP <=> ADP + dTTP  (cytosol)
   Genes: EUMG_RS19565 or WP_000963837.1
   Rhea 27685; KEGG R02093; MetaNetX MNXR101937

48. Deoxyuridine Phosphorylase (DURIPP), EC 2.4.2.1, 2.4.2.2, 2.4.2.3, 2.4.2.4
   Deoxyuridine + hydrogenphosphate <=> 2-Deoxy-D-ribose 1-phosphate + uracil  (cytosol)
   Genes: EUMG_RS09430 or (WP_000224877.1 or WP_000084573.1)
   Rhea 22827; KEGG R02484; MetaNetX MNXR97818

49. guanosine-5-triphosphate,3-diphosphate diphosphatase (GTPDPDP), EC 3.6.1.40
   Guanosine 3-diphosphate 5-triphosphate + Water => proton + hydrogenphosphate + Guanosine 3,5-bis(diphosphate)  (cytosol)
   Genes: WP_001384924.1 or EUMG_RS12635
   MetaNetX MNXR69191

50. guanosine-3,5-bis(diphosphate) 3-diphosphatase (PPGPPDP), EC 3.1.7.2
   Water + Guanosine 3,5-bis(diphosphate) => GDP + Diphosphate  (cytosol)
   Genes: EUMG_RS18340 or EUMG_RS13530
   MetaNetX MNXR69771

51. Inosine hydrolase (INSH), EC 3.2.2.8
   Water + Inosine => Hypoxanthine + D-ribose  (cytosol)
   Genes: EUMG_RS09220 or EUMG_RS21350
   MetaNetX MNXR69281

52. Nucleoside-Diphosphate Kinase (ATP:GDP) (NDPK1), EC 2.7.4.6
   ATP + GDP <=> ADP + GTP  (cytosol)
   Genes: EUMG_RS19565 or WP_000963837.1
   Rhea 27689; KEGG R00330; MetaNetX MNXR96119

53. Nucleoside-Diphosphate Kinase (ATP:DIDP) (NDPK10), EC 2.7.4.6
   ATP + dIDP <=> ADP + dITP(4-)  (cytosol)
   Genes: WP_000963837.1
   Rhea 30942; KEGG R03530; MetaNetX MNXR101934

54. ATP:nucleoside-phosphate phosphotransferase (NPPH)
   ATP + Nucleoside phosphate <=> ADP + Nucleoside diphosphate  (cytosol)
   Genes: EUMG_RS11025 or WP_001295237.1 or EUMG_RS13540

55. 5-Nucleotidase (dAMP) (NTD6), EC 3.1.3.5, 3.1.3.89
   dAMP(2-) + Water => 2-deoxyadenosine + hydrogenphosphate  (cytosol)
   Genes: EUMG_RS06950
   Rhea 29374; KEGG R02088; MetaNetX MNXR102036

56. Deoxyadenosine Deaminase (DADA), EC 3.5.4.4
   2-deoxyadenosine + Water + proton => Deoxyinosine + Ammonium  (cytosol)
   Genes: WP_000567490.1 or EUMG_RS24620
   Rhea 28193; KEGG R02556; MetaNetX MNXR97076

57. 5-Nucleotidase (AMP) (NTD7), EC 3.1.3.5
   AMP + Water => Adenosine + hydrogenphosphate  (cytosol)
   Genes: EUMG_RS06950
   Rhea 29378; KEGG R00183; MetaNetX MNXR102037

58. Adenosine Kinase (ADNK1), EC 2.7.1.20, 2.7.1.74
   Adenosine + ATP => ADP + AMP + proton  (cytosol)
   Genes: EUMG_RS08870 or WP_001269527.1
   Rhea 20827; KEGG R00185; MetaNetX MNXR95456

59. 5-Nucleotidase (dGMP) (NTD8), EC 3.1.3.5, 3.1.3.89
   dGMP + Water => Deoxyguanosine + hydrogenphosphate  (cytosol)
   Genes: EUMG_RS06950
   Rhea 29382; KEGG R01968; MetaNetX MNXR102038

60. 3, 5-Cyclic-Nucleotide Phosphodiesterase (PDE4), EC 3.1.4.17, 3.1.4.35
   3,5-cyclic GMP(1-) + Water => GMP + proton  (cytosol)
   Genes: EUMG_RS16665
   Rhea 16960; KEGG R01234; MetaNetX MNXR100078

61. Guanylate Kinase (GMP:ATP) (GK1), EC 2.7.4.8
   ATP + GMP <=> ADP + GDP  (cytosol)
   Genes: (EUMG_RS11025 or EUMG_RS13540 or WP_001295237.1) or (WP_001295237.1 or EUMG_RS13540 or EUMG_RS11025)
   Rhea 20783; KEGG R00332; MetaNetX MNXR100144

62. guanylate kinase (GMPdATP) (GK2), EC 2.7.4.8
   dATP + GMP <=> dADP + GDP  (cytosol)
   Genes: EUMG_RS11025 or WP_001295237.1 or EUMG_RS13540
   MetaNetX MNXR69139

63. adenylate kinase (dATP) (ADK7)
   AMP + dATP <=> ADP + dADP  (cytosol)
   Genes: 1068619.3.3813_17.peg

64. Nucleoside-Diphosphate Kinase (ATP:dADP) (NDPK8), EC 2.7.4.6
   ATP + dADP <=> ADP + dATP  (cytosol)
   Genes: EUMG_RS19565 or WP_000963837.1
   Rhea 27677; KEGG R01137; MetaNetX MNXR101940

65. ATP:AMP Phosphotransferase Ec:2.7.4.11 (r0345)
   ATP + dAMP(2-) <=> ADP + dADP  (cytosol)
   Genes: EUMG_RS06980 or WP_001220233.1
   MetaNetX MNXR68634

66. GMP Reductase (GMPR), EC 1.7.1.7
   GMP + 2 proton + Nicotinamide adenine dinucleotide phosphate - reduced => IMP + Nicotinamide adenine dinucleotide phosphate + Ammonium  (cytosol)
   Genes: 1068619.3.3410.peg
   Rhea 17188; KEGG R01134; MetaNetX MNXR100382

67. Adenylosuccinate Synthase (ADSS), EC 6.3.4.4
   L-aspartate + GTP + IMP => N6-(1,2-Dicarboxyethyl)-AMP + GDP + 2 proton + hydrogenphosphate  (cytosol)
   Genes: 1068619.3.3046.peg
   Rhea 15756; KEGG R01135; MetaNetX MNXR95495

68. IMP Dehydrogenase (IMPD), EC 1.1.1.205
   Water + IMP + Nicotinamide adenine dinucleotide => proton + Nicotinamide adenine dinucleotide - reduced + Xanthosine 5-phosphate  (cytosol)
   Genes: 1068619.3.1120_19.peg
   Rhea 11711; KEGG R01130; MetaNetX MNXR100830

69. GMP Synthase (GMPS2), EC 6.3.5.2
   ATP + L-glutamine + Water + Xanthosine 5-phosphate => AMP + L-glutamate + GMP + 2 proton + Diphosphate  (cytosol)
   Genes: 1068619.3.1121_17.peg
   Rhea 11683; KEGG R01231; MetaNetX MNXR100384

70. 5-Nucleotidase (GMP) (NTD9), EC 3.1.3.5
   GMP + Water => Guanosine + hydrogenphosphate  (cytosol)
   Genes: EUMG_RS06950
   Rhea 27717; KEGG R01227; MetaNetX MNXR100381

71. Guanosine ribohydrolase (GNNUC), EC 3.2.2.1
   Guanosine + Water => Guanine + D-ribose  (cytosol)
   Genes: EUMG_RS21350 or EUMG_RS09220
   MetaNetX MNXR69180

72. guanosine kinase (GSNK), EC 2.7.1.73
   ATP + Guanosine => ADP + GMP + proton  (cytosol)
   Genes: EUMG_RS06965
   MetaNetX MNXR2817

73. Guanosine Aminohydrolase (r1384), EC 3.5.4.15
   Guanosine + Water + proton <=> Ammonium + xanthosine  (cytosol)
   Genes: EUMG_RS21990
   KEGG R02145; MetaNetX MNXR105466

74. Xanthosine hydrolase (XTSNH), EC 3.2.2.8
   Water + xanthosine => D-ribose + Xanthine  (cytosol)
   Genes: EUMG_RS09220 or EUMG_RS21350
   MetaNetX MNXR70077

75. 5-Nucleotidase (XMP) (NTD10), EC 3.1.3.5
   Water + Xanthosine 5-phosphate => hydrogenphosphate + xanthosine  (cytosol)
   Genes: EUMG_RS06950
   Rhea 28533; KEGG R02719; MetaNetX MNXR102029

76. Ribonucleoside-Diphosphate Reductase (ADP) (RNDR1), EC 1.17.4.1
   ADP + Reduced thioredoxin => dADP + Water + Oxidized thioredoxin  (cytosol)
   Genes: EUMG_RS21020 or (EUMG_RS18920 and EUMG_RS18925 and EUMG_RS18915) or EUMG_RS21025
   KEGG R02017; MetaNetX MNXR104060

77. Ribonucleoside-Diphosphate Reductase (GDP) (RNDR2), EC 1.17.4.1
   GDP + Reduced thioredoxin => dGDP + Water + Oxidized thioredoxin  (cytosol)
   Genes: EUMG_RS21020 or (EUMG_RS18925 and EUMG_RS18915 and EUMG_RS18920) or EUMG_RS21025
   KEGG R02019; MetaNetX MNXR104062

78. Ribonucleoside-Diphosphate Reductase (UDP) (RNDR4), EC 1.17.4.1
   Reduced thioredoxin + UDP => dUDP + Water + Oxidized thioredoxin  (cytosol)
   Genes: EUMG_RS21020 or (EUMG_RS18915 and EUMG_RS18925 and EUMG_RS18920) or EUMG_RS21025
   KEGG R02018; MetaNetX MNXR104066

79. ribonucleoside-triphosphate reductase (ATP) (RNTR1), EC 1.17.4.2
   ATP + Reduced thioredoxin => dATP + Water + Oxidized thioredoxin  (cytosol)
   Genes: EUMG_RS10150
   KEGG R02014; MetaNetX MNXR104070

80. ribonucleoside-triphosphate reductase (GTP) (RNTR2), EC 1.17.4.2
   GTP + Reduced thioredoxin => dGTP + Water + Oxidized thioredoxin  (cytosol)
   Genes: EUMG_RS10150
   KEGG R02020; MetaNetX MNXR104073

81. Sulfate Adenylyltransferase (SADT), EC 2.7.7.4
   ATP + proton + sulfate => 5-adenylyl sulfate(2-) + Diphosphate  (cytosol)
   Genes: 1068619.3.1352_9.peg or 1068619.3.1353_10.peg
   KEGG R00529; MetaNetX MNXR104240

82. Adenylyl-Sulfate Kinase (ADSK), EC 2.7.1.25
   5-adenylyl sulfate(2-) + ATP => ADP + proton + Phosphoadenosine phosphosulfate  (cytosol)
   Genes: 1068619.3.1351.peg
   Rhea 24155; KEGG R00509; MetaNetX MNXR95159

83. Thymidine Kinase (ATP:Thymidine) (TMDK1), EC 2.7.1.145, 2.7.1.21
   ATP + Thymidine => ADP + dTMP + proton  (cytosol)
   Genes: (EUMG_RS02505 or WP_000068079.1) or WP_001173673.1
   KEGG R01567; MetaNetX MNXR104885

84. UMP Kinase (UMPK), EC 2.7.4.14, 2.7.4.22, 2.7.4.4
   ATP + UMP <=> ADP + UDP  (cytosol)
   Genes: (WP_001220233.1 or EUMG_RS06980) or (EUMG_RS13540 or WP_001295237.1 or EUMG_RS11025)
   KEGG R00158; MetaNetX MNXR105118

85. ITPcytidine 5-phosphotransferase (CYTDK3), EC 2.7.4.14
   Cytidine + ITP(3-) => CMP + proton + IDP(3-)  (cytosol)
   Genes: (WP_000125016.1 or EUMG_RS04705) or (WP_000808376.1 or EUMG_RS18255)
   MetaNetX MNXR73711

86. Nucleoside-Diphosphate Kinase (ATP:IDP) (NDPK9), EC 2.7.4.6
   ATP + IDP(3-) <=> ADP + ITP(3-)  (cytosol)
   Genes: EUMG_RS19565 or WP_000963837.1
   Rhea 30350; KEGG R00722; MetaNetX MNXR101941

Genes: EUMG_RS10260, EUMG_RS13195, WP_001065695.1, 1068619.3.3813_17.peg, WP_001220233.1, EUMG_RS06980, WP_000281680.1, EUMG_RS12495, EUMG_RS16565, EUMG_RS08870, WP_001269527.1, WP_000917117.1, EUMG_RS16655, 1068619.3.1351.peg, 1068619.3.3046.peg, WP_001060231.1, EUMG_RS22290, EUMG_RS09120, EUMG_RS10255, EUMG_RS16665, EUMG_RS18360, EUMG_RS15975, WP_000207685.1, EUMG_RS21800, WP_001295424.1, EUMG_RS18255, WP_000808376.1, WP_000125016.1, EUMG_RS04705, WP_000567490.1, EUMG_RS24620, WP_001234767.1, EUMG_RS21805, EUMG_RS11025, EUMG_RS13540, WP_001295237.1, EUMG_RS03085, WP_001257000.1, WP_000068079.1, EUMG_RS02505, WP_001173673.1, EUMG_RS09430, WP_000224877.1, WP_000084573.1, 1068619.3.3410.peg, 1068619.3.1121_17.peg, EUMG_RS21350, EUMG_RS09220, EUMG_RS06965, WP_001384924.1, EUMG_RS12635, EUMG_RS07875, EUMG_RS17910, EUMG_RS17905, EUMG_RS17900, 1068619.3.1120_19.peg, EUMG_RS19565, WP_000963837.1, 1068619.3.1132_16.peg, EUMG_RS06950, WP_000057094.1, EUMG_RS18340, EUMG_RS13530, EUMG_RS20100, EUMG_RS21020, EUMG_RS18920, EUMG_RS18925, EUMG_RS18915, EUMG_RS21025, EUMG_RS10150, 1068619.3.1352_9.peg, 1068619.3.1353_10.peg, 1068619.3.1436_20.peg, EUMG_RS21990